One subsystem of KBase model GCF_000758685.1, a genome-scale metabolic model of Paenibacillus stellifer: 19 reactions and 23 genes.
The model file names no subsystems; reactions are grouped by the subsystem or pathway that their identifiers have in BiGG, VMH, KEGG or MetaCyc, so a group may be only a fragment of its pathway.

1. N2-Acetyl-L-ornithine:2-oxoglutarate aminotransferase, EC 2.6.1.11
   2-Oxoglutarate + N-Acetylornithine <-> L-Glutamate + 2-Acetamido-5-oxopentanoate  (cytosol)
   Genes: PSTEL_RS02675 and PSTEL_RS23950

2. ATP:L-glutamate 5-phosphotransferase, EC 2.7.2.11
   ATP + L-Glutamate <-> ADP + L-Glutamyl 5-phosphate  (cytosol)
   Genes: PSTEL_RS16555

3. L-glutamate-5-semialdehyde:NADP+ 5-oxidoreductase (phosphorylating), EC 1.2.1.41
   NADPH + H+ + L-Glutamyl 5-phosphate -> NADP + Phosphate + L-Glutamate5-semialdehyde  (cytosol)
   Genes: PSTEL_RS16560

4. L-glutamate 5-semialdehyde dehydratase (spontaneous)
   L-Glutamate5-semialdehyde -> H2O + H+ + 1-Pyrroline-5-carboxylate  (cytosol)

5. L-Proline:NADP+ 5-oxidoreductase, EC 1.5.1.2
   NADP + L-Proline <-> NADPH + 2 H+ + 1-Pyrroline-5-carboxylate  (cytosol)
   Genes: PSTEL_RS08715 and PSTEL_RS16565

6. L-Proline:NAD+ 5-oxidoreductase, EC 1.5.1.2
   NAD + L-Proline <-> NADH + 2 H+ + 1-Pyrroline-5-carboxylate  (cytosol)
   Genes: PSTEL_RS08715 and PSTEL_RS16565

7. Acetyl-CoA:L-glutamate N-acetyltransferase, EC 2.3.1.1
   Acetyl-CoA + L-Glutamate -> CoA + H+ + N-Acetyl-L-glutamate  (cytosol)
   Genes: PSTEL_RS23960 and PSTEL_RS19265

8. N2-Acetyl-L-ornithine:L-glutamate N-acetyltransferase, EC 2.3.1.35
   L-Glutamate + N-Acetylornithine <-> Ornithine + N-Acetyl-L-glutamate  (cytosol)
   Genes: PSTEL_RS23960

9. L-ornithine carboxy-lyase (putrescine-forming), EC 4.1.1.17
   Ornithine + H+ -> CO2 + Putrescine  (cytosol)
   Genes: PSTEL_RS11410

10. N2-Acetyl-L-ornithine amidohydrolase, EC 3.5.1.14, 3.5.1.16
   H2O + N-Acetylornithine <-> Acetate + Ornithine  (cytosol)
   Genes: PSTEL_RS10245 and PSTEL_RS18320 and PSTEL_RS17970 and PSTEL_RS10220

11. Carbamoyl-phosphate:L-ornithine carbamoyltransferase, EC 2.1.3.3
   Ornithine + Carbamoylphosphate -> Phosphate + H+ + Citrulline  (cytosol)
   Genes: PSTEL_RS23945

12. ATP:N-acetyl-L-glutamate 5-phosphotransferase, EC 2.7.2.8
   ATP + N-Acetyl-L-glutamate <-> ADP + n-acetylglutamyl-phosphate  (cytosol)
   Genes: PSTEL_RS23955

13. N-acetyl-L-glutamate-5-semialdehyde:NADP+ 5-oxidoreductase (phosphrylating), EC 1.2.1.38
   NADPH + H+ + n-acetylglutamyl-phosphate -> NADP + Phosphate + 2-Acetamido-5-oxopentanoate  (cytosol)
   Genes: PSTEL_RS23965

14. 4-Guanidinobutanamide amidohydrolase, EC 3.5.1.4
   H2O + 4-Guanidinobutanamide -> NH3 + 4-Guanidinobutanoate  (cytosol)
   Genes: PSTEL_RS00895

15. L-arginine carboxy-lyase (agmatine-forming), EC 4.1.1.19
   L-Arginine + H+ -> CO2 + Agmatine  (cytosol)
   Genes: PSTEL_RS11410 and PSTEL_RS11600

16. Agmatine iminohydrolase, EC 3.5.3.12
   H2O + Agmatine -> NH3 + N-Carbamoylputrescine  (cytosol)
   Genes: PSTEL_RS02020

17. 4-Aminobutyraldehyde:NAD+ oxidoreductase, EC 1.2.1.3
   H2O + NADP + 4-Aminobutanal -> NADPH + 2 H+ + GABA  (cytosol)
   Genes: PSTEL_RS04970

18. 4-aminobutanal:NAD+ 1-oxidoreductase, EC 1.2.1.-, 1.2.1.19, 1.2.1.3
   H2O + NAD + 4-Aminobutanal -> NADH + 2 H+ + GABA  (cytosol)
   Genes: PSTEL_RS04970

19. Urea-1-carboxylate amidohydrolase, EC 3.5.1.54
   H2O + 3 H+ + Allophanate -> 2 CO2 + 2 NH3  (cytosol)
   Genes: PSTEL_RS01465 or (PSTEL_RS11070 and PSTEL_RS11065)

Subsystem: Arginine and proline metabolism